One subsystem of AGORA2 Lactobacillus delbrueckii ZN7a 9, a genome-scale metabolic model of Lactobacillus delbrueckii ZN7a 9, version 2.01: 11 reactions and 12 genes.
Reactions are grouped by the subsystem they have in other AGORA2 strains.

- N6-(1,2-Dicarboxyethyl)-AMP ⇌ AMP + Fumarate in the cytoplasm. adenylsuccinate lyase (EC 4.3.2.2), encoded by B506_RS05395.
- (S)-2-[5-Amino-1-(5-phospho-D-ribosyl)imidazole-4-carboxamido]succinate ⇌ 5-Amino-1-(5-Phospho-D-ribosyl)imidazole-4-carboxamide + Fumarate in the cytoplasm. adenylosuccinate lyase (EC 4.3.2.2), encoded by B506_RS05395.
- 10-Formyltetrahydrofolate + 5-Amino-1-(5-Phospho-D-ribosyl)imidazole-4-carboxamide ⇌ 5-Formamido-1-(5-phospho-D-ribosyl)imidazole-4-carboxamide + 5,6,7,8-Tetrahydrofolate in the cytoplasm. Phosphoribosylaminoimidazolecarboxamide Formyltransferase (EC 2.1.2.3), encoded by 1217420.3.1071_12.peg.
- H2O + IMP ⇌ 5-Formamido-1-(5-phospho-D-ribosyl)imidazole-4-carboxamide in the cytoplasm. IMP Cyclohydrolase (EC 2.1.2.3, 3.5.4.10), encoded by 1217420.3.1071_12.peg.
- L-glutamine + H2O + 5-Phospho-alpha-D-ribose 1-diphosphate → L-glutamate + Diphosphate + 5-Phospho-beta-D-ribosylamine in the cytoplasm. Glutamine Phosphoribosyldiphosphate Amidotransferase (EC 2.4.2.14), encoded by 1217420.3.1068.peg.
- ATP + Glycine + 5-Phospho-beta-D-ribosylamine → ADP + N1-(5-Phospho-D-ribosyl)glycinamide + H+ + phosphate in the cytoplasm. phosphoribosylglycinamide synthetase (EC 6.3.4.13), encoded by 1217420.3.1072.peg.
- 10-Formyltetrahydrofolate + N1-(5-Phospho-D-ribosyl)glycinamide → N2-Formyl-N1-(5-phospho-D-ribosyl)glycinamide + H+ + 5,6,7,8-Tetrahydrofolate in the cytoplasm. phosphoribosylglycinamide formyltransferase, irreversible (EC 2.1.2.2), encoded by 1217420.3.1070_3.peg.
- ATP + N2-Formyl-N1-(5-phospho-D-ribosyl)glycinamide + L-glutamine + H2O → ADP + 2-(Formamido)-N1-(5-phospho-D-ribosyl)acetamidine + L-glutamate + H+ + phosphate in the cytoplasm. Phosphoribosylformylglycinamidine Synthase (EC 6.3.5.3), encoded by 1217420.3.1065_7.peg or 1217420.3.1066_6.peg or 1217420.3.1067_5.peg.
- ATP + 2-(Formamido)-N1-(5-phospho-D-ribosyl)acetamidine → ADP + 5-amino-1-(5-phospho-D-ribosyl)imidazole + 2 H+ + phosphate in the cytoplasm. phosphoribosylaminoimidazole synthase (EC 6.3.3.1), encoded by 1217420.3.1069_8.peg.
- 5-amino-1-(5-phospho-D-ribosyl)imidazole + ATP + Bicarbonate → 5-amino-1-(5-phospho-D-ribosyl)imidazole-4-carboxylate + ADP + H+ + phosphate in the cytoplasm. Phosphoribosylaminoimidazole carboxylase (EC 4.1.1.21), encoded by 1217420.3.1061_22.peg or 1217420.3.1062_9.peg.
- 5-amino-1-(5-phospho-D-ribosyl)imidazole-4-carboxylate + L-aspartate + ATP → (S)-2-[5-Amino-1-(5-phospho-D-ribosyl)imidazole-4-carboxamido]succinate + ADP + H+ + phosphate in the cytoplasm. phosphoribosylaminoimidazolesuccinocarboxamide synthase (EC 6.3.2.6), encoded by 1217420.3.1064_10.peg.

Subsystem: Purine synthesis